AGORA2 Streptococcus pneumoniae GA62331: Propanoate metabolism
Organism: Streptococcus pneumoniae GA62331
3 reactions and 4 genes.

1. 2-Oxobutanoate formate lyase (OBTFL), EC 2.3.1.54
   2-Oxobutanoate + CoA => Formate + Propanoyl-CoA  (cytosol)
   Genes: CN35_RS05875 or CN35_RS04965

2. Phosphate acetyltransferase (PTA2), EC 2.3.1.8
   phosphate + Propanoyl-CoA => CoA + Propanoyl phosphate  (cytosol)
   Genes: CN35_RS08675

3. Propionate kinase (PPAKr), EC 2.7.2.1
   ADP + Propanoyl phosphate <=> ATP + Propionate  (cytosol)
   Genes: CN35_RS13410

Genes: CN35_RS05875, CN35_RS04965, CN35_RS13410, CN35_RS08675